Mycolic acid biosynthesis - Bradyrhizobium genosp. A
KEGG pathway bgea00074
Organism: Bradyrhizobium genosp. A (Prokaryotes > Bacteria > Alphaproteobacteria > Bradyrhizobium)
Genes are placed on KEGG's reference pathway by orthology. The organism may not use every step.
Only part of this genome's gene assignments is listed here.
Class: Metabolism > Lipid metabolism

[Reactions]
* Apo-[acyl-carrier protein] => Acyl-carrier protein. CoA + Apo-[acyl-carrier protein] <=> Adenosine 3',5'-bisphosphate + Acyl-carrier protein (R01625, EC 2.7.8.7). Catalysed by holo-[acyl-carrier protein] synthase: acpS (ACP2YP_22680).
